leucine synthesis, valine synthesis in Arabidopsis thaliana
Subsystem of Arnold2014_WT_cold_Loopless_Rmin (HAHerrmann/FluxSamplingCol0Fum2), a genome-scale metabolic model of Arabidopsis thaliana. It holds 4 reactions and 4 genes.

1. AL synthase, EC 2.2.1.6
   Pyruvate + 2-(alpha-Hydroxyethyl)thiamine diphosphate → ThPP, Thiamine pyrophosphate + 2-Acetolactate  (chloroplast)
   Genes: 2*(CSR1 [AT3G48560])

2. Ketol-acid reductoisomerase, EC 1.1.1.86
   2-Acetolactate ⇌ 3-Hydroxy-3-methyl-2-oxobutanoic acid  (chloroplast)
   Genes: AT3G58610

3. Ketol-acid reductoisomerase, EC 1.1.1.86
   Nicotinamide adenine dinucleotide phosphate - reduced + 3-Hydroxy-3-methyl-2-oxobutanoic acid + H+, proton → 2,3-Dihydroxy-3-methylbutanoate + Nicotinamide adenine dinucleotide phosphate  (chloroplast)
   Genes: AT3G58610

4. DH-acid dehydratase, EC 4.2.1.9
   2,3-Dihydroxy-3-methylbutanoate → 3-Methyl-2-oxobutanoate + H2O, water  (chloroplast)
   Genes: AT3G23940